blankName (saracardoso/Metabolic_Models): Cholesterol metabolism
Organism: Homo sapiens
57 reactions and 31 genes.

- acetoacetyl-CoA + acetyl-CoA + H2O → CoA + H+ + HMG-CoA in the cytosol. MAR01437 (EC 2.3.3.10), encoded by HMGCS1. PMID 7913309, 11087424, 11108725, 1358203, 7893153.
- (R)-5-diphosphomevalonate + ATP → ADP + CO2 + isopentenyl-pPP + Pi in the cytosol. MAR01451 (EC 4.1.1.33), encoded by MVD. PMID 8626466, 11108725, 12121718, 12520181, 12736493, 12913254, 14972328, 15467276, 17180682, 8626466, 9375384.
- dimethylallyl-PP + isopentenyl-pPP → geranyl-PP + PPi in the cytosol. MAR01457 (EC 2.5.1.1, 2.5.1.10, 2.5.1.29), encoded by GGPS1 or FDPS. PMID 10026212, 9741684, 16684881, 11108725, 12121718, 17180682, 7295734, 8119922, 8188698.
- geranyl-PP + isopentenyl-pPP → farnesyl-PP + PPi in the cytosol. MAR01460 (EC 2.5.1.1, 2.5.1.10, 2.5.1.29), encoded by GGPS1 or FDPS. PMID 10026212, 9741684, 16684881, 11108725, 12121718, 17180682, 7295734, 8119922, 8188698.
- H+ + NADH + O2 + provitamin D3 → 27alpha-hydroxy-7-dehydrocholesterol + H2O + NAD+ in the cytosol. MAR01531 (EC 1.14.13.15), encoded by CYP27A1. PMID 11254748, 12581873. Closed in the default model.
- H+ + NADPH + zymosterol → cholestenol + NADP+ in the cytosol. MAR01570 (EC 1.3.1.72), encoded by DHCR24. PMID 12162789, 9291139, 9638657.
- HMG-CoA → acetoacetate + acetyl-CoA in the mitochondria. MAR01577 (EC 4.1.3.4), encoded by HMGCL or HMGCLL1. PMID 8440722, 164460, 8440722. Closed in the default model.
- acetoacetate + ATP + CoA → acetoacetyl-CoA + AMP + PPi in the mitochondria. MAR01576 (EC 6.2.1.16), encoded by AACS. PMID 4073493.
- acetoacetyl-CoA + CoA ⇌ 2 acetyl-CoA in the peroxisome. MAR03105 (EC 2.3.1.9), encoded by ACAT2. PMID 10064897, 10806397, 1121274, 11330060, 15733928, 1679347, 16927236, 17236799, 1735445, 1979337, 3194209, 6131897, 6378901, 7911016, 8241273.
- 2 H+ + HMG-CoA + 2 NADPH → (R)-mevalonate + CoA + 2 NADP+ in the peroxisome. MAR04630 (EC 1.1.1.34), encoded by HMGCR. PMID 10698924, 11108725, 12454262, 3745272, 3883347. Closed in the default model.
- (R)-mevalonate + ATP → ADP + H+ + (R)-5-phosphomevalonate in the peroxisome. Mevalonate Kinase (ATP) (EC 2.7.1.36), encoded by MVK. PMID 11111079.
- ATP + (R)-5-phosphomevalonate → ADP + (R)-5-diphosphomevalonate in the peroxisome. Phosphomevalonate Kinase (EC 2.7.4.2), encoded by PMVK. PMID 11111079.
- ATP + (R)-5-diphosphomevalonate → ADP + CO2 + isopentenyl-pPP + Pi in the peroxisome. Diphosphomevalonate Decarboxylase (EC 4.1.1.33), encoded by MVD. PMID 8188698.
- isopentenyl-pPP + dimethylallyl-PP → PPi + geranyl-PP in the peroxisome. Dimethylallyltranstransferase (EC 2.5.1.1), encoded by FDPS. PMID 8188698.
- isopentenyl-pPP + geranyl-PP → PPi + farnesyl-PP in the peroxisome. Geranyltranstransferase (EC 2.5.1.10), encoded by FDPS. PMID 8188698.
- isopentenyl-pPP ⇌ dimethylallyl-PP in the peroxisome. Isopentenyl-Diphosphate D-Isomerase (EC 5.3.3.2), encoded by IDI1 or IDI2. PMID 11111079.
- HMG-CoA → acetyl-CoA + acetoacetate in the peroxisome. Hydroxymethylglutaryl Coenzyme A Lyase (EC 4.1.3.4), encoded by HMGCL. PMID 11111079.
- 2 H+ + lanosterol + 3 NADPH + 3 O2 → 4,4-dimethyl-5alpha-cholesta-8,14,24-trien-3beta-ol + formate + 4 H2O + 3 NADP+ in the cytosol. Cytochrome P450 Lanosterol 14-Alpha-Demethylase (NADP) (EC 1.14.14.1), encoded by CYP4F8. PMID 10405341.
- cholesterol + H+ + NADPH + O2 ⇌ H2O + NADP+ + 20-hydroxycholesterol in the mitochondria. Cholesterol Monooxygenase, no gene assigned. PMID 1525048.
- H+ + NADPH + 2 farnesyl-PP → NADP+ + 2 PPi + squalene in the endoplasmic reticulum. Squalene Synthase (EC 2.5.1.21), encoded by FDFT1. PMID 1318747.
- H+ + NADPH + O2 + squalene → H2O + NADP+ + squalene 2,3-oxide in the endoplasmic reticulum. Squalene Epoxidase, Endoplasmic Reticular (NADP) (EC 1.14.99.7), encoded by SQLE. PMID 1964954.
- squalene 2,3-oxide → lanosterol in the endoplasmic reticulum. Lanosterol Synthase (EC 5.4.99.7), encoded by LSS. PMID 17925399, 17925400, 18830876, 18830877.
- 2 H+ + 3 NADPH + 3 O2 + lanosterol → formate + 4 H2O + 3 NADP+ + 4,4-dimethyl-5alpha-cholesta-8,14,24-trien-3beta-ol in the endoplasmic reticulum. Lanosterol, NADPH:Oxygen Oxidoreductase (14-Methyl Cleaving) (EC 1.14.13.70), encoded by CYP51A1. PMID 11969204, 7946524.
- H+ + NADPH + 4,4-dimethyl-5alpha-cholesta-8,14,24-trien-3beta-ol → NADP+ + 14-demethyllanosterol in the endoplasmic reticulum. C-14 Sterol Reductase (EC 1.3.1.70), encoded by TM7SF2. PMID 16784888. Closed in the default model.
- 3 H+ + 3 NADPH + 3 O2 + 14-demethyllanosterol → 4 H2O + 3 NADP+ + 4alpha-carboxy-4beta-methyl-5alpha-cholesta-8,24-dien-3beta-ol in the endoplasmic reticulum. C-4 Sterol Methyl Oxidase (4, 4-Dimethylzymosterol) (EC 4.2.1.17), encoded by MSMO1.
- NADP+ + 4alpha-carboxy-4beta-methyl-5alpha-cholesta-8,24-dien-3beta-ol → CO2 + H+ + NADPH + 3-keto-4-methylzymosterol in the endoplasmic reticulum. C-3 Sterol Dehydrogenase (4-Methylzymosterol), encoded by NSDHL. PMID 10710235, 14506130.
- NADP+ + O2 + 3-keto-4-methylzymosterol → CO2 + H+ + NADPH + Zymosterol Intermediate 2 in the endoplasmic reticulum. C-4 Methyl Sterol Oxidase, encoded by NSDHL.
- H+ + NADPH + Zymosterol Intermediate 2 → NADP+ + zymosterol in the endoplasmic reticulum. C-3 Sterol Keto Reductase (Zymosterol) (EC 4.2.1.17), encoded by HSD17B4. PMID 12829805.
- zymosterol → 5alpha-cholesta-7,24-dien-3beta-ol in the endoplasmic reticulum. 3-Beta-Hydroxysteroid-Delta (8), Delta (7)-Isomerase (EC 5.3.3.5), encoded by EBP. PMID 10391219.
- H+ + NADPH + O2 + 5alpha-cholesta-7,24-dien-3beta-ol → 2 H2O + NADP+ + 7-dehydrodesmosterol in the endoplasmic reticulum. Lathosterol Oxidase (EC 1.3.3.2), encoded by SC5D. PMID 10344195.
- H+ + NADPH + 7-dehydrodesmosterol → NADP+ + desmosterol in the endoplasmic reticulum. 7-Dehydrocholesterol Reductase (EC 1.3.1.21), encoded by DHCR7. PMID 9465114.
- FADH2 + desmosterol → cholesterol + FAD in the endoplasmic reticulum. 24-Dehydrocholesterol Reductase [Precursor] (EC 2.3.1.42), encoded by DHCR24. PMID 17984220, 19520779, 19520780.
- H+ + NADPH + desmosterol → cholesterol + NADP+ in the endoplasmic reticulum. Desmosterol Reductase, encoded by DHCR24. PMID 17015489, 18216769, 6833883, 11229876.
- NADP+ + lathosterol ⇌ H+ + NADPH + 5alpha-cholesta-7,24-dien-3beta-ol in the endoplasmic reticulum. Lanosterol D24-Reductase (EC 1.3.1.72), encoded by DHCR24. PMID 7946524.
- H+ + NADPH + zymosterol ⇌ NADP+ + cholestenol in the endoplasmic reticulum. Delta24-Sterol Reductase (EC 1.3.1.72), encoded by DHCR24. PMID 12162789, 9291139, 9638657.
- cholestenol → lathosterol in the endoplasmic reticulum. 3-Beta-Hydroxysteroid-Delta (8), Delta (7)-Isomerase (EC 5.3.3.5), encoded by EBP. PMID 10391219.
- H+ + NADPH + O2 + lathosterol → 2 H2O + NADP+ + provitamin D3 in the endoplasmic reticulum. Lathosterol Oxidase (EC 1.3.3.2), encoded by SC5D or CYP7A1. PMID 10344195.
- H+ + NADPH + provitamin D3 → cholesterol + NADP+ in the endoplasmic reticulum. 7-Dehydrocholesterol Reductase (EC 1.3.1.21), encoded by DHCR7. PMID 15670717.
- lathosterol ⇌ cholestenol in the endoplasmic reticulum. 5Alpha-Cholest-7-En-3Beta-Ol Delta7-Delta8-Isomerase (EC 5.3.3.5), encoded by EBP. PMID 12133002, 4475632, 5810070.
- NAD+ + O2 + 3-keto-4-methylzymosterol → CO2 + H+ + NADH + Zymosterol Intermediate 2 in the endoplasmic reticulum. C-4 Methyl Sterol Oxidase, encoded by MSMO1 or NSDHL.
- 3 H+ + NADP+ + 3-keto-4-methylzymosterol → NADPH + 4alpha-methylzymosterol in the endoplasmic reticulum. Hydroxysteroid (17-Beta) Dehydrogenase 7 (EC 1.1.1.270), encoded by HSD17B7. PMID 10544267, 12732193, 12829805. Closed in the default model.
- 2 H2O + 4alpha-methylzymosterol → CO2 + 6 H+ + zymosterol in the endoplasmic reticulum. Biosynthesis of Steroids Enzyme Catalyzed, no gene assigned. PMID 11108725. Closed in the default model.
- NAD+ + 4alpha-carboxy-4beta-methyl-5alpha-cholesta-8,24-dien-3beta-ol → CO2 + H+ + NADH + 3-keto-4-methylzymosterol in the endoplasmic reticulum. C-3 Sterol Dehydrogenase (4-Methylzymosterol), encoded by NSDHL. PMID 12829805.
- NADP+ + 14-demethyllanosterol ⇌ H+ + NADPH + 4,4-dimethyl-5alpha-cholesta-8,14,24-trien-3beta-ol in the endoplasmic reticulum. 4, 4-Dimethyl-5A-Cholesta-8, 24-Dien-3B-Ol:NADP+ D14-Oxidoreductase (EC 1.3.1.70), encoded by TM7SF2. PMID 11969204, 7946524.
- H+ + NADPH + 2 O2 + 14-demethyllanosterol → 2 H2O + NADP+ + 4alpha-carboxy-4beta-methyl-5alpha-cholesta-8,24-dien-3beta-ol in the endoplasmic reticulum. Methylsterol Monooxygenase (EC 1.14.13.72), no gene assigned. PMID 14653780, 6299366, 7430141.
- H+ + NADPH + presqualene-PP ⇌ NADP+ + PPi + squalene in the endoplasmic reticulum. Presqualene Diphosphate:Farnesyl-Diphosphate Farnesyltransferase (EC 2.5.1.21), encoded by FDFT1. PMID 10449533, 1527001, 7864626, 8509416.
- 2 farnesyl-PP ⇌ PPi + presqualene-PP in the endoplasmic reticulum. Farnesyl-Diphosphate:Farnesyl-Diphosphate Farnesyltransferase (EC 2.5.1.21), encoded by FDFT1. PMID 11108725, 1527001, 17180682, 7864626, 8509416.
- 3 24,25-dihydrolanosterol + CO2 → 2 H2O + 3 4,4-Dimethylcholesta-8(9),14-Dien-3Beta-Ol + 4 One Carbon Unit in the cytosol. RE3180C, no gene assigned. PMID 11111101. Closed in the default model.
- H+ + NADPH + 4,4-Dimethylcholesta-8(9),14-Dien-3Beta-Ol → 4,4-dimethyl-5alpha-cholesta-8-en-3-beta-ol + NADP+ in the cytosol. Delta14-Sterol Reductase (EC 1.3.1.70), encoded by TM7SF2. PMID 11111101. Closed in the default model.
- CO2 + 3 lanosterol → 3 4,4-dimethyl-5alpha-cholesta-8,14,24-trien-3beta-ol + 2 H2O + 4 One Carbon Unit in the cytosol. RE3181C, no gene assigned. PMID 11111101. Closed in the default model.
- H2O + 1-Gamma-Linolenoyl-Cholesterol, Cholesterol-Ester (18:3, Delta 6, 9, 12) → cholesterol + gamma-linolenate + H+ in the lysosome. Hydrolysis of 1-Gamma-Linolenoyl-Cholesterol, Cholesterol-Ester (18:3, Delta 6, 9, 12) (EC 3.1.1.13), encoded by LIPA or CEL. PMID 377822. Closed in the default model.
- H2O + 1-Linoleoyl-Cholesterol, Cholesterol-Ester (18:2, Delta 9, 12) → cholesterol + H+ + linoleate in the lysosome. Hydrolysis of 1-Linoleoyl-Cholesterol, Cholesterol-Ester (18:2, Delta 9, 12) (EC 3.1.1.13), encoded by LIPA or CEL. PMID 377822. Closed in the default model.
- H2O + 1-Vaccenoyl-Cholesterol, Cholesterol-Ester (18:1, Delta 11) → cholesterol + cis-vaccenic acid + H+ in the lysosome. Hydrolysis of 1-Vaccenoyl-Cholesterol, Cholesterol-Ester (18:1, Delta 11) (EC 3.1.1.13), encoded by LIPA or CEL. PMID 377822. Closed in the default model.
- H2O + 1-Timnodnoyl-Cholesterol, Cholesterol-Ester (20:5, Delta 5,8,11,14,17) → cholesterol + EPA + H+ in the lysosome. Hydrolysis of 1-Timnodnoyl-Cholesterol, Cholesterol-Ester (20:5, Delta 5, 8, 11, 14, 17) (EC 3.1.1.13), encoded by LIPA or CEL. PMID 377822. Closed in the default model.
- H2O + Cholesteryl Arachidonate, Cholesterol-Ester (20:4, Delta 5,8,11,14) → arachidonate + cholesterol + H+ in the lysosome. Hydrolysis of Cholesteryl Arachidonate, Cholesterol-Ester (20:4, Delta 5, 8, 11, 14) (EC 3.1.1.13), encoded by LIPA or CEL. PMID 377822. Closed in the default model.
- H2O + Cholesteryl Docosahexanoate, Cholesterol-Ester (22:6, Delta 4,7,10,13,16,19) → cholesterol + DHA + H+ in the lysosome. Hydrolysis of Cholesteryl Docosahexanoate, Cholesterol-Ester (22:6, Delta 4, 7, 10, 13, 16, 19) (EC 3.1.1.13), encoded by LIPA or CEL. PMID 377822. Closed in the default model.
- (R)-mevalonate + H+ → H2O + Mevalonate-Lactone in the cytosol. Formation of Mevalonate-Lactone, no gene assigned. PMID 11522061. Closed in the default model.

Genes: HMGCS1, MVD, GGPS1, FDPS, CYP27A1, DHCR24, AACS, HMGCL, HMGCLL1, ACAT2, HMGCR, TM7SF2, NSDHL, HSD17B4, MSMO1, DHCR7, EBP, IDI1, IDI2, CYP4F8, LSS, SC5D, CYP7A1, MVK, PMVK, SQLE, FDFT1, CYP51A1, HSD17B7, LIPA, CEL